GCF_022693425.1 (pascalaldo/bigg_models_data): genome-scale metabolic model of an organism or community that the file does not name
File GCF_022693425.1.xml in the GitHub repository pascalaldo/bigg_models_data.

The model has 1361 reactions, 853 metabolites and 894 genes. Metabolites by compartment: cytosol 588, extracellular space 178, periplasm 87.
The model file names no subsystems; reactions are grouped by the subsystem or pathway that their identifiers have in BiGG, VMH, KEGG or MetaCyc, so a group may be only a fragment of its pathway.

Subsystems (reactions, genes):
- Reactions with no subsystem: 188, 8
- Transport: 120, 171
- Nucleotide Salvage Pathway: 88, 83
- Cofactor and Prosthetic Group Biosynthesis: 84, 78
- Alternate Carbon Metabolism: 80, 114
- Transport, Inner Membrane: 56, 61
- Nucleotide Metabolism: 43, 14
- Transport, extracellular: 31, 51
- Inorganic Ion Transport and Metabolism: 29, 22
- Transport, Outer Membrane Porin: 27, 2
- Amino Acid Metabolism: 26, 6
- Glycolysis / Gluconeogenesis: 25, 39
- Purine and Pyrimidine Biosynthesis: 22, 31
- Arginine and proline metabolism: 20, 18
- Methionine Metabolism: 20, 25
- Tyrosine, Tryptophan, and Phenylalanine Metabolism: 19, 23
- Pyrimidine metabolism: 19, 7
- Valine, leucine, and isoleucine metabolism: 17, 15
- Cell Envelope Biosynthesis: 17, 22
- Murein Recycling: 15, 11
- Pentose phosphate pathway: 14, 38
- Transport, Outer Membrane: 13, 0
- ATP-driven transport: 13, 20
- Threonine and Lysine Metabolism: 13, 20
- Butanoate metabolism: 12, 9
- Pyruvate metabolism: 12, 26
- Murein Biosynthesis: 12, 6
- Glycine and Serine Metabolism: 11, 16
- Cofactor and Prosthetic Group Metabolism: 11, 15
- Glycerophospholipid metabolism: 11, 9
- Histidine metabolism: 10, 13
- Carbohydrate Metabolism: 9, 9
- Starch and sucrose metabolism: 9, 11
- Alanine and Aspartate Metabolism: 9, 16
- Secondary transporters: 9, 7
- Fructose and mannose metabolism: 8, 12
- Purine metabolism: 8, 4
- Transport, ABC system: 8, 3
- Carbohydrates and related molecules: 8, 6
- Citric Acid Cycle: 7, 6
- Nucleotides and nucleic acids: 7, 3
- Oxidative Phosphorylation: 7, 17
- Amino acids and related molecules: 7, 7
- PEP-dependent transporter: 6, 22
- Folate Metabolism: 6, 5
- Glutamate metabolism: 6, 12
- Metabolite Repair: 6, 1
- Central Metabolism: 5, 4
- Membrane Lipid Metabolism: 5, 11
- Cysteine Metabolism: 5, 13
- Phenylalanine, tyrosine and tryptophan biosynthesis: 5, 4
- Alternate Carbon and Nitrogen source, Dipeptide Metabolism: 5, 1
- Transport of unknown mechanism: 5, 0
- Galactose metabolism: 5, 5
- Exchange and demand reactions: 4, 0
- Lipids: 4, 3
- Fatty Acid Degradation: 4, 1
- PHAs Metabolism: 4, 0
- Lysine biosynthesis: 4, 3
- Riboflavin metabolism: 3, 5
- Nucleotides: 3, 2
- Stickland Reaction: 3, 3
- Glycerolipid metabolism: 3, 3
- Vitamin B12 and protoheme metabolism: 3, 2
- Glycine, serine and threonine metabolism: 3, 2
- Nicotinate and nicotinamide metabolism: 3, 2
- Cell Envelope Biosynthesis, Cellulose Metabolism: 3, 0
- NAD Metabolism: 3, 5
- Valine, leucine and isoleucine degradation: 3, 3
- Lipid Metabolism: 3, 3
- Anaplerotic Reactions: 3, 3
- Cell Wall/Membrane/Envelope Metabolism: 3, 3
- Phosphonate and phosphate metabolism: 3, 4
- Fatty Acid Metabolism: 2, 1
- Energy Production and Conversion: 2, 2
- aminophosphonate metabolism: 2, 1
- Purine metabolism (De novo): 2, 2
- Aromatic Compound degradation: 2, 0
- ROS Detoxification: 2, 2
- Folate biosynthesis: 2, 0
- Oxidoreduction of electron transfer metabolites: 2, 3
- Alternate Carbon source: 2, 4
- Glyoxylate Metabolism: 2, 3
- Glyoxylate and dicarboxylate metabolism: 2, 2
- Amino acid metabolism: Valine, Leucine and Isoleucine biosynthesis: 2, 1
- Nitrogen metabolism: 2, 1
- Biomass and maintenance functions: 2, 1
- Alternate Carbon: 1, 1
- Pantothenate and CoA biosynthesis: 1, 0
- Aromatic Acid Breakdown: 1, 1
- Alternate Carbon, Butanediol Metabolism: 1, 2
- Coenzymes and prosthetic groups: 1, 1
- IMP Biosynthesis: 1, 1
- Cofactor and Prosthetic Group Biosynthesis, Pantothenate and CoA Biosynthesis: 1, 1
- Alternate Carbon and Nitrogen source, Amines and Polyamines Metabolism: 1, 1
- Energy Metabolism: 1, 1
- Transport, solvent extrusion: 1, 1
- Phosphate and sulfur: 1, 0
- Iron uptake and metabolism: 1, 0
- Membrane bioenergetics: 1, 1
- Cholesterol metabolism: 1, 1
- Putative Transporters: 1, 1
- Glutathione metabolism: 1, 1
- Nitrite metabolism: 1, 1
- Citrate cycle (TCA cycle): 1, 1
- Polyprenyl Metabolism: 1, 0
- Terpenoid backbone biosynthesis: 1, 1
- Methylglyoxal Metabolism: 1, 0
- Inositol phosphate metabolism: 1, 0
- Inositol Metabolism: 1, 0
- Sulfur metabolism: 1, 0
- Cofactor biosynthesis: Folate biosynthesis: 1, 1
- beta-Alanine metabolism: 1, 1
- Other: 1, 0
- NO3 transport: 1, 0
- TCA cycle: 1, 1
- Vitamins and Cofactor Biosynthesis: 1, 1
- CoA Biosynthesis: 1, 1
- Translation: 1, 1
- Raffinose Metabolism: 1, 1
- Alanine, aspartate and glutamate metabolism: 1, 1
- Tryptophan metabolism: 1, 1
- Aminosugar metabolism: 1, 0
- Amino sugar and nucleotide sugar metabolism: 1, 1
- Channel-type facilitator: 1, 3

Biomass reaction Biomass reaction: 0.000223 10-Formyltetrahydrofolate + 0.513689 L-Alanine + 0.000223 S-Adenosyl-L-methionine + 0.295792 L-Arginine + 0.241055 L-Asparagine + 0.241055 L-Aspartate + 54.1248 ATP + 0.005205 Calcium + 0.005205 Chloride + 0.000576 Coenzyme A + 0.0001 Co2+ + 0.133508 CTP + 0.000709 Copper + 0.09158 L-Cysteine + 0.026166 DATP + 0.027017 DCTP + 0.027017 DGTP + 0.026166 DTTP + 0.000223 Flavin adenine dinucleotide oxidized + 0.006715 Fe2+ + 0.007808 Iron (Fe3+) + 0.26316 L-Glutamine + 0.26316 L-Glutamate + 0.612638 Glycine + 0.215096 GTP + 48.6015 H2O + 0.094738 L-Histidine + 0.290529 L-Isoleucine + 0.195193 Potassium + 0.450531 L-Leucine + 0.343161 L-Lysine + 0.153686 L-Methionine + 0.008675 Magnesium + 0.000223 5,10-Methylenetetrahydrofolate + 0.000691 Manganese + 0.0001 Menaquinol 8 + 0.001831 Nicotinamide adenine dinucleotide + 0.000447 Nicotinamide adenine dinucleotide phosphate + 0.185265 L-Phenylalanine + 0.221055 L-Proline + 0.000223 Pyridoxal 5'-phosphate + 0.000223 Riboflavin C17H20N4O6 + 0.215792 L-Serine + 0.004338 Sulfate + 0.000223 5,6,7,8-Tetrahydrofolate + 0.000223 Thiamine diphosphate + 0.253687 L-Threonine + 0.056843 L-Tryptophan + 0.137896 L-Tyrosine + 0.1 Undecaprenyl-diphospho-N-acetylmuramoyl-(N-acetylglucosamine)-L-ala-D-glu-meso-2,6-diaminopimeloyl-D-ala-D-ala + 0.144104 UTP + 0.423162 L-Valine + 0.000341 Zinc => 53.95 ADP + 53.95 H+ + 53.9457 Phosphate + 0.773903 Diphosphate